NAD de novo biosynthesis I (from aspartate) in Faecalibacterium taiwanense
Subsystem of faecalibacterium_taiwanense (brovolia/bacmodel), a genome-scale metabolic model of Faecalibacterium taiwanense. It holds 5 reactions and 2 genes.

1. deamido-NAD+:ammonia ligase (AMP-forming) (rxn00138_c0), EC 6.3.5.1
   ATP + NH3 + Deamido-NAD -> PPi + 2 H+ + AMP + NAD  (cytosol)
   Genes: scaffold2_size492260_245

2. Deamido-NAD+:L-glutamine amido-ligase (AMP-forming) (rxn00190_c0), EC 6.3.5.1
   H2O + ATP + L-Glutamine + Deamido-NAD -> PPi + 2 H+ + L-Glutamate + AMP + NAD  (cytosol)
   Genes: scaffold2_size492260_245

3. L-Aspartic acid:oxygen oxidoreductase (deaminating) (rxn00262_c0), EC 1.4.3.16
   H2O + O2 + L-Aspartate -> H2O2 + NH3 + Oxaloacetate  (cytosol)
   Genes: scaffold4_size319973_294

4. L-aspartate:oxygen oxidoreductase (rxn00338_c0), EC 1.4.3.16
   O2 + L-Aspartate -> H+ + H2O2 + Iminoaspartate  (cytosol)
   Genes: scaffold4_size319973_294

5. L-aspartate : fumarate oxidoreductase (deaminating) (rxn08168_c0), EC 1.4.3.16
   L-Aspartate + Fumarate -> H+ + Iminoaspartate + Succinate  (cytosol)
   Genes: scaffold4_size319973_294